Pyrimidine catabolism in Streptococcus pneumoniae GA62681
Subsystem of AGORA2 Streptococcus pneumoniae GA62681, a genome-scale metabolic model of Streptococcus pneumoniae GA62681, version 2.01. It holds 7 reactions and 7 genes.

1. DCMP Deaminase (DCMPDA), EC 3.5.4.12
   dCMP + Water + proton <-> dUMP + Ammonium  (cytosol)
   Genes: CN36_RS06670

2. Deoxycytidine Deaminase (DCYTD), EC 3.5.4.5
   Deoxycytidine + Water + proton -> Deoxyuridine + Ammonium  (cytosol)
   Genes: CN36_RS07120

3. NAD dependent dihydoorotic acid dehydrogenase (DHORDnad)
   (S)-dihydroorotate + Nicotinamide adenine dinucleotide -> proton + Nicotinamide adenine dinucleotide - reduced + Orotate  (cytosol)
   Genes: 1131629.3.920_10.peg or 1131629.3.921_11.peg

4. DUTP Diphosphatase (DUTPDP), EC 3.6.1.-, 3.6.1.23, 3.6.1.9
   dUTP + Water -> dUMP + proton + Diphosphate  (cytosol)
   Genes: CN36_RS03570

5. Cytidine Deaminase (CYTD), EC 3.5.4.5
   Cytidine + Water + proton -> Ammonium + Uridine  (cytosol)
   Genes: CN36_RS07120

6. Pyrimidine-Nucleoside Phosphorylase (Uracil) (PYNP2r), EC 2.4.2.2, 2.4.2.3
   hydrogenphosphate + Uridine <-> alpha-D-Ribose 1-phosphate + uracil  (cytosol)
   Genes: CN36_RS07110 or CN36_RS03830

7. pyrimidine nucleoside phosphorylase cytosine (PYNP1r), EC 2.4.2.2
   cytosine + alpha-D-Ribose 1-phosphate <-> Cytidine + hydrogenphosphate  (cytosol)
   Genes: CN36_RS07110